Tetrahydrobiopterin metabolism in Streptococcus agalactiae LMG 15091
Subsystem of AGORA2 Streptococcus agalactiae LMG 15091, a genome-scale metabolic model of Streptococcus agalactiae LMG 15091, version 2.01. It holds 3 reactions and 3 genes.

reaction | equation | compartment | EC | gene rule | PMID
DHPR: 6, 7-Dihydropteridine Reductase | 6,7-dihydrobiopterin + H+ + NADH => NAD+ + 5,6,7,8-tetrahydrobiopterin | cytosol | 1.5.1.34 | SAG0087_RS116165 or SAG0087_RS119025 | -
GTPCI: GTP Cyclohydrolase I | GTP + H2O => 7,8-dihydroneopterin 3-triphosphate(4-) + Formate + H+ | cytosol | 3.5.4.16 | 1154820.3.2030_1.peg | -
r0398: NADPH:6, 7-Dihydropteridine Oxidoreductase Ec:1.5.1.34 | 6,7-dihydrobiopterin + H+ + NADPH => NADP+ + 5,6,7,8-tetrahydrobiopterin | cytosol | - | SAG0087_RS116165 or SAG0087_RS119025 | -

Genes: SAG0087_RS116165, SAG0087_RS119025, 1154820.3.2030_1.peg